One subsystem of EMBL GEMs Acinetobacter radioresistens DSM 6976 NBRC 102413 CIP 103788, a genome-scale metabolic model of Acinetobacter radioresistens DSM 6976 NBRC 102413 CIP 103788: 26 reactions and 10 genes.
The model file names no subsystems; reactions are grouped by the subsystem or pathway that their identifiers have in BiGG, VMH, KEGG or MetaCyc, so a group may be only a fragment of its pathway.

- 2-Dehydro-D-gluconate [extracellular space] <=> 2-Dehydro-D-gluconate [periplasm]. Ketogluconate transport via diffusion  extracellular to periplasm, no gene assigned.
- 3,4-Dihydroxybenzoate [extracellular space] <=> 3,4-Dihydroxybenzoate [periplasm]. 3,4DHBZt2, encoded by WP_005026930.1.
- 3-Oxoadipate [extracellular space] <=> 3-Oxoadipate [periplasm]. 3OXOADPt LPAREN ex RPAREN, no gene assigned.
- 4-Hydroxybenzoate [extracellular space] <=> 4-Hydroxybenzoate [periplasm]. 4-Hydroxybenzoate transport (extracellular), encoded by pal [WP_005019302_1] or WP_005025399.1.
- Arsenate [extracellular space] <=> Arsenate [periplasm]. Arsenate transporter (extracellular to periplasm), encoded by pal [WP_005019302_1] or WP_005025399.1.
- Benzoate [extracellular space] <=> Benzoate [periplasm]. Benzoate transport via diffusion (extracellular to periplasm), encoded by pal [WP_005019302_1] or WP_005023202.1 or WP_005025399.1.
- Choline sulfate [extracellular space] <=> Choline sulfate [periplasm]. CHOLS LPAREN ex RPAREN, encoded by WP_005023482.1.
- Chloramphenicol [periplasm] + H+ [periplasm] => H+ [cytosol] + Chloramphenicol [extracellular space]. Chloramphenicol transport via TolC system, encoded by DOM24_RS03195 [WP_005015877_1] and WP_005022991.1 and WP_005025084.1.
- Chromate [extracellular space] <=> Chromate [periplasm]. Cromate transport via diffusion (extracellular to periplasm), encoded by pal [WP_005019302_1] or WP_005025399.1.
- Doxorubicin [periplasm] + H+ [periplasm] => H+ [cytosol] + Doxorubicin [extracellular space]. Doxorubicin transport via TolC system, encoded by DOM24_RS03195 [WP_005015877_1] and WP_005022991.1 and WP_005025084.1.
- Fusidic acid [periplasm] + H+ [periplasm] => H+ [cytosol] + Fusidic acid [extracellular space]. Fusidic acid transport via TolC system, encoded by DOM24_RS03195 [WP_005015877_1] and WP_005022991.1 and WP_005025084.1.
- Guanine [extracellular space] <=> Guanine [periplasm]. Guanine transport via diffusion (extracellular to periplasm), encoded by pal [WP_005019302_1] or WP_005025399.1.
- 4-Hydroxyphenylacetate [extracellular space] <=> 4-Hydroxyphenylacetate [periplasm]. 4-hydroxyphenylacetate transport via diffusion (extracellular to periplasm), encoded by WP_005026113.1.
- Isobutyrate [extracellular space] <=> Isobutyrate [periplasm]. Isobutyrate transport via diffusion (extracellular to periplasm), encoded by pal [WP_005019302_1] or WP_005025399.1.
- KDO(2)-lipid IV(A) [periplasm] => KDO(2)-lipid IV(A) [extracellular space]. KDO(2)-lipid IV A transport via vector (periplasm to extracellular), no gene assigned.
- H+ [periplasm] + Minocycline [periplasm] => H+ [cytosol] + Minocycline [extracellular space]. Minocycline transport via TolC system, encoded by DOM24_RS03195 [WP_005015877_1] and WP_005022991.1 and WP_005025084.1.
- Oxalate [extracellular space] <=> Oxalate [periplasm]. Oxalate:Formate antiporter (extracellular to periplasm), encoded by pal [WP_005019302_1] or WP_005025399.1.
- 1-Propanol [extracellular space] <=> 1-Propanol [periplasm]. Propanol transport via diffusion (extracellular to periplasm), encoded by pal [WP_005019302_1] or WP_005025399.1.
- H+ [periplasm] + Salmochelin-S4-Fe-III [extracellular space] => H+ [cytosol] + Salmochelin-S4-Fe-III [periplasm]. Salmochelin S4 Fe III transport via ton system extracellular, no gene assigned.
- Toluene [extracellular space] <=> Toluene [periplasm]. Toluene  outer membrane porin transport, encoded by pal [WP_005019302_1] or WP_005025399.1 or WP_005027718.1.
- H+ [periplasm] + Tetracycline [periplasm] => H+ [cytosol] + Tetracycline [extracellular space]. Tetracycline transport via TolC system, encoded by DOM24_RS03195 [WP_005015877_1] and WP_005022991.1 and WP_005025084.1.
- Vanillate [extracellular space] <=> Vanillate [periplasm]. Vanillate transport via diffusion  extracellular to periplasm, no gene assigned.
- Novobiocin [extracellular space] <=> Novobiocin [periplasm]. Novobiocin transport via diffusion (extracellular to periplasm), spontaneous (no gene).
- H+ [periplasm] + Novobiocin [periplasm] => H+ [cytosol] + Novobiocin [extracellular space]. Novobiocin transport via TolC system, encoded by DOM24_RS03195 [WP_005015877_1] and WP_005022991.1 and WP_005025084.1.
- Rifampin [extracellular space] <=> Rifampin [periplasm]. Rifampin transport via diffusion (extracellular to periplasm), spontaneous (no gene).
- H+ [periplasm] + Rifampin [periplasm] => H+ [cytosol] + Rifampin [extracellular space]. Rifampin transport via TolC system, encoded by DOM24_RS03195 [WP_005015877_1] and WP_005022991.1 and WP_005025084.1.

Subsystem: Transport, Outer Membrane